Phosphatidylethanolamine Biosynthesis PE(24:1(15Z)/16:0) (SMP0150916, PW152585)

Organism: Bos taurus
Category: Metabolite Pathway / Metabolic
Propagated by homology from SMP0015870

Description:
Phosphatidylethanolamines (PE) are a class of phospholipids that incorporate a phosphoric acid headgroup into a diacylglycerol backbone. They are the second most abundant phospholipid in eukaryotic cell membranes, and contrary to phosphatidylcholine, it is concentrated with phosphatidylserine in the cell membrane's inner leaflet. In Homo sapiens, there exist two phosphatidylethanolamine biosynthesis pathways. In the visualization, all enzymes that are dark green in colour are membrane-localized. The first pathway synthesizes phosphatidylethanolamine from ethanolamine via the Kennedy pathway. First, the cytosol-localized enzyme choline/ethanolamine kinase catalyzes the conversion of choline into phosphocholine. Second, choline-phosphate cytidylyltransferase, localized to the endoplasmic reticulum membrane, catalyzes the conversion of phosphocholine to CDP-choline. Last, choline/ethanolaminephosphotransferase catalyzes phosphatidylcholine biosynthesis from CDP-choline. It requires either magnesium or manganese ions as cofactors. Phosphatidylethanolamine is also synthesized from phosphatidylserine at the mitochondrial inner membrane by phosphatidylserine decarboxylase. Phosphatidylserine, itself, is synthesized using a base-exchange reaction with phosphatidylcholine. This reaction is catalyzed by phosphatidylserine synthase which is located in the endoplasmic reticulum membrane.

Reactions among these elements:
1. Ethanolamine + Adenosine triphosphate => O-Phosphoethanolamine + Adenosine diphosphate + Hydrogen Ion; enzyme: Choline/ethanolamine kinase
2. Cytidine triphosphate + O-Phosphoethanolamine => Pyrophosphate + CDP-ethanolamine; enzyme: Ethanolamine-phosphate cytidylyltransferase (PCYT2)
3. CDP-ethanolamine + DG(24:1(15Z)/16:0/0:0) => Cytidine monophosphate + PE(24:1(15Z)/16:0); enzyme: Choline/ethanolaminephosphotransferase
4. PC(24:1(15Z)/16:0) + L-Serine => Choline + PS(24:1(15Z)/16:0); enzyme: Phosphatidylserine synthase
5. PS(24:1(15Z)/16:0) => PE(24:1(15Z)/16:0) + Carbon dioxide; enzyme: Phosphatidylserine decarboxylase

Proteins:
Ethanolamine-phosphate cytidylyltransferase (PCYT2, Q5EA75)

Metabolites:
Adenosine diphosphate; Adenosine triphosphate; Carbon dioxide; CDP-ethanolamine; Choline; Cytidine monophosphate; Cytidine triphosphate; DG(24:1(15Z)/16:0/0:0); Ethanolamine; Hydrogen Ion; L-Serine; O-Phosphoethanolamine; PC(24:1(15Z)/16:0); PE(24:1(15Z)/16:0); Phosphatidylcholine; PS(24:1(15Z)/16:0); Pyrophosphate

References:
PMID 19393038, PMID 16305752, PMID 6859873